Leptolyngbya_sp.O-77 (paromita98/RECONSTRUCTION-OF-GENOME-SCALE-METABOLIC-MODEL): dTMP de novo biosynthesis (mitochondrial)
Organism: an organism or community that the file does not name
8 reactions and 2 genes.

1. 5,6,7,8-Tetrahydrofolate:NAD+ oxidoreductase (rxn00684_c0), EC 1.5.1.3, 1.5.1.4
   NAD + Tetrahydrofolate <=> H+ + NADH + Dihydrofolate  (cytosol)
   Genes: NZ_AP017367_1_1854029_1852440

2. 5,6,7,8-Tetrahydrofolate:NADP+ oxidoreductase (rxn00686_c0), EC 1.5.1.3, 1.5.1.4
   NADP + Tetrahydrofolate <=> H+ + NADPH + Dihydrofolate  (cytosol)
   Genes: NZ_AP017367_1_1854029_1852440

3. Dihydrofolate:NAD+ oxidoreductase (rxn01601_c0), EC 1.5.1.3, 1.5.1.4
   NAD + Dihydrofolate <=> H+ + NADH + Folate  (cytosol)
   Genes: NZ_AP017367_1_1854029_1852440

4. Dihydrofolate:NADP+ oxidoreductase (rxn01602_c0), EC 1.5.1.3, 1.5.1.4
   H+ + NADPH + Folate => NADP + Dihydrofolate  (cytosol)
   Genes: NZ_AP017367_1_1854029_1852440

5. 5,6,7,8-tetrahydrofolate:NADP+ oxidoreductase (rxn12649_c0), EC 1.5.1.3, 1.5.1.4
   2 H+ + 2 NADPH + Folate => 2 NADP + Tetrahydrofolate  (cytosol)
   Genes: NZ_AP017367_1_1854029_1852440

6. 5,10-Methylenetetrahydrofolate:glycine hydroxymethyltransferase (rxn00692_c0), EC 2.1.2.1
   H2O + Glycine + 5-10-Methylenetetrahydrofolate <=> L-Serine + Tetrahydrofolate  (cytosol)
   Genes: NZ_AP017367_1_1341580_1342857

7. 5,10-methylenetetrahydromethanopterin:glycine hydroxymethyltransferase (rxn15964_c0), EC 2.1.2.1
   L-Serine + H4MPT => H2O + Glycine + 5,10-Methylenetetrahydromethanopterin  (cytosol)
   Genes: NZ_AP017367_1_1341580_1342857 Closed in the default model.

8. 5,6,7,8-Tetrahydrofolate:NAD+ oxidoreductase (rxn14120_c0), EC 1.5.1.3, 1.5.1.4
   2 H+ + 2 NADH + Folate => 2 NAD + Tetrahydrofolate  (cytosol)
   Genes: NZ_AP017367_1_1854029_1852440

Genes: NZ_AP017367_1_1854029_1852440, NZ_AP017367_1_1341580_1342857